Tyrosine metabolism in an organism or community that the file does not name
Subsystem of S99_minglc_871_04-11-2021 (andreas-wagner-uzh/community-assembly-2022), a genome-scale metabolic model of an organism or community that the file does not name. It holds 10 reactions.
The model file names no subsystems; reactions are grouped by the subsystem or pathway that their identifiers have in BiGG, VMH, KEGG or MetaCyc, so a group may be only a fragment of its pathway.

reaction | equation | compartment | EC | gene rule | PMID
5-Carboxymethyl-2-hydroxymuconate | 5-Carboxymethyl-2-hydroxymuconate → 5-Carboxy-2-oxohept-3-enedioate | cytosol | - | - | -
3-Fumarylpyruvate acylhydrolase | H2O + 3-Fumarylpyruvate → Pyruvate + fum | cytosol | - | - | -
L-Tyrosine phenol-lyase (deaminating) | H2O + L-Tyrosine ⇌ NH3 + Pyruvate + Phenol | cytosol | - | - | -
3,4-Dihydroxymandelaldehyde:NAD+ oxidoreductase | H2O + NAD + 3,4-Dihydroxymandelaldehyde ⇌ NADH + H+ + Dihydroxymandelic acid | cytosol | - | - | -
4-Maleylacetoacetate cis-trans-isomerase | 4-Maleylacetoacetate → Fumarylacetoacetate | cytosol | - | - | -
L-Tyrosine:oxygen oxidoreductase (deaminating) | H2O + O2 + L-Tyrosine → NH3 + H2O2 + p-hydroxyphenylpyruvate | cytosol | - | - | -
1,2-Benzenediol:oxygen oxidoreductase | O2 + 2 L-Dopa → 2 H2O + 2 Dopaquinone | cytosol | - | - | -
L-Tyrosine,L-dopa:oxygen oxidoreductase | O2 + L-Tyrosine ⇌ H2O + Dopaquinone | cytosol | - | - | -
rxn01203 | 2,4-Dihydroxyhept-2-enedioate → Pyruvate + 4-Oxobutanoate | cytosol | - | - | -
3,4-Dihydroxyphenylacetaldehyde:NAD+ oxidoreductase | H2O + NAD + 34dhpac ⇌ NADH + H+ + Homoprotocatechuate | cytosol | - | - | -